2702.153 (emmamglass/bacterialvaginosis_interactions): Amino sugar and nucleotide sugar metabolism
Organism: Gardnerella vaginalis
11 reactions and 9 genes.
The model file names no subsystems; reactions are grouped by the subsystem or pathway that their identifiers have in BiGG, VMH, KEGG or MetaCyc, so a group may be only a fragment of its pathway.
Identifiers like pdq:CL55_00014920 are KEGG genes, often of other species, which seem to stand in for this genome's matching genes.

1. Udp-4-Deoxy-4-Formamido-L-Arabinose:Undecaprenyl-Phosphate 4-Deoxy-4-Formamido-L-Arabinosyltransferase, EC 2.4.2.-, 2.7.8.30
   UDP-L-Ara4FN + H+ + Undecaprenylphosphate <-> Undecaprenyl phosphate alpha-L-Ara4FN + UDP  (cytosol)
   Genes: pdq:CL55_00014920

2. UDP-N-acetylmuramate:NADP+ oxidoreductase, EC 1.1.1.158, 1.3.1.98
   NADP + UDP-MurNAc <-> UDP-N-acetylglucosamine enolpyruvate + NADPH + H+  (cytosol)
   Genes: gva:HMPREF0424_0240

3. UDP-N-acetylmuramate:NADP+ oxidoreductase, EC 1.1.1.158, 1.3.1.98
   UDP-MurNAc + NAD <-> NADH + H+ + UDP-N-acetylglucosamine enolpyruvate  (cytosol)
   Genes: gva:HMPREF0424_0240

4. chitobiose N-acetylglucosaminohydrolase, EC 3.2.1.52
   Chitobiose + H2O <-> 2 N-Acetyl-beta-D-glucosamine  (cytosol)
   Genes: rim:ROI_35740

5. N-Acetyl-D-glucosamine-6-phosphate amidohydrolase, EC 3.5.1.25
   N-Acetyl-D-glucosamine 6-phosphate + H2O <-> Acetate + D-Glucosamine phosphate  (cytosol)
   Genes: gvg:HMPREF0421_20182

6. D-Glucosamine-6-Phosphate Aminohydrolase (Ketol Isomerizing), EC 3.5.99.6
   D-Glucosamine phosphate + H2O <-> 6-O-phosphonato-beta-D-fructofuranose + NH3  (cytosol)
   Genes: gvh:HMPREF9231_0060

7. Phosphoglucosamine Mutase, EC 5.4.2.10
   D-Glucosamine phosphate <-> D-Glucosamine1-phosphate  (cytosol)
   Genes: gva:HMPREF0424_1148

8. Glucosamine-1-Phosphate N-Acetyltransferase, EC 2.3.1.157
   D-Glucosamine1-phosphate + Acetyl-CoA -> CoA + H+ + N-Acetyl-D-glucosamine1-phosphate  (cytosol)
   Genes: gvh:HMPREF9231_0599

9. Udp-N-Acetylglucosamine Diphosphorylase, EC 2.7.7.23
   N-Acetyl-D-glucosamine1-phosphate + UTP <-> PPi + UDP-N-acetylglucosamine  (cytosol)
   Genes: gvh:HMPREF9231_0599

10. Phosphoenolpyruvate:Udp-N-Acetyl-D-Glucosamine 1-Carboxyvinyl-Transferase, EC 2.5.1.7
   UDP-N-acetylglucosamine + Phosphoenolpyruvate -> UDP-N-acetylglucosamine enolpyruvate + Phosphate  (cytosol)
   Genes: bcv:Bcav_3260 or gva:HMPREF0424_0206

11. UDP-N-acetyl-D-glucosamine 2-epimerase, EC 5.1.3.14
   UDP-N-acetylglucosamine <-> UDP-N-acetyl-D-mannosamine  (cytosol)